One subsystem of . (ModelSEED/MicrobiomeNotebooks), a genome-scale metabolic model of Clostridium sp. ATCC 29733: 6 reactions and 2 genes.
The model file names no subsystems; reactions are grouped by the subsystem or pathway that their identifiers have in BiGG, VMH, KEGG or MetaCyc, so a group may be only a fragment of its pathway.

1. acetyl-CoA:3-methyl-2-oxobutanoate C-acetyltransferase (thioester-hydrolysing, carboxymethyl-forming), EC 2.3.3.13, 4.1.3.12
   H2O + Acetyl-CoA + 3-Methyl-2-oxobutanoate => CoA + H+ + 2-Isopropylmalate  (cytosol)
   Genes: LBOGMJ_07855

2. rxn05109, EC 2.3.1.182
   H2O + Pyruvate + Acetyl-CoA => CoA + H+ + D-Citramalate  (cytosol)
   Genes: LBOGMJ_01825

3. 2-Oxo-4-methyl-3-carboxypentanoate decarboxylation
   H+ + 2-isopropyl-3-oxosuccinate => CO2 + 4MOP  (cytosol)

4. (S)-2-Aceto-2-hydroxybutanoate:NADP+ oxidoreductase (isomerizing), EC 1.1.1.86, 5.4.99.3
   2-Aceto-2-hydroxybutanoate => (R)-3-Hydroxy-3-methyl-2-oxopentanoate  (cytosol)

5. (R)-2,3-Dihydroxy-3-methylpentanoate:NADP+ oxidoreductase (isomerizing), EC 1.1.1.86
   NADPH + H+ + (R)-3-Hydroxy-3-methyl-2-oxopentanoate => 2,3-Dihydroxy-3-methylvalerate + NADP  (cytosol)

6. (R)-2,3-Dihydroxy-3-methylpentanoate hydro-lyase, EC 4.2.1.9
   2,3-Dihydroxy-3-methylvalerate => H2O + 3MOP  (cytosol)

Genes: LBOGMJ_07855, LBOGMJ_01825

Subsystem: Valine, leucine and isoleucine biosynthesis